Pathway: 2-Oxocarboxylic acid metabolism - Hydrogenophaga sp. YM1
KEGG pathway hyy01210
Organism: Hydrogenophaga sp. YM1 (Prokaryotes > Bacteria > Betaproteobacteria > Hydrogenophaga)
The steps and any description are KEGG's general ones. This genome's genes are matched to them by orthology.
Class: Pathway map

2-Oxocarboxylic acids, also called 2-oxo acids and alpha-keto acids, are the most elementary set of metabolites that includes pyruvate (2-oxopropanoate), 2-oxobutanoate, oxaloacetate (2-oxosuccinate) and 2-oxoglutarate. This diagram illustrates the architecture of chain extension and modification reaction modules for 2-oxocarboxylic acids. The chain extension module RM001 is a tricarboxylic pathway where acetyl-CoA derived carbon is used to extend the chain length by one. The chain modification modules RM002 (including RM032) and RM033, together with a reductive amination step (RC00006 or RC00036), generate basic and branched-chain amino acids, respectively. The modification module RM030 is used in the biosynthesis of glucosinolates, a class of plant secondary metabolites, for conversion to oxime followed by addition of thio-glucose moiety. Furthermore, the chain extension from 2-oxoadipate to 2-oxosuberate is followed by coenzyme B biosynthesis in methonogenic archaea.

## Valine/isoleucine biosynthesis, pyruvate => valine / 2-oxobutanoate => isoleucine (module M00019, complete in this genome)
Step 1: Pyruvate => (S)-2-Acetolactate. (S)-2-Acetolactate + CO2 <=> 2 Pyruvate (R00226, EC 2.2.1.6). Catalysed by acetolactate synthase I/II/III large subunit: JNX00_03780, JNX00_10260, JNX00_14595; acetolactate synthase I/III small subunit: ilvN (JNX00_14590).
Step 2: (S)-2-Acetolactate <=> 3-Hydroxy-3-methyl-2-oxobutanoic acid (R05071, EC 1.1.1.86). Catalysed by ketol-acid reductoisomerase: ilvC (JNX00_08040), ilvC (JNX00_14585).
Step 3: 3-Hydroxy-3-methyl-2-oxobutanoic acid => (R)-2,3-Dihydroxy-3-methylbutanoate. (R)-2,3-Dihydroxy-3-methylbutanoate + NADP+ <=> 3-Hydroxy-3-methyl-2-oxobutanoic acid + NADPH + H+ (R04440, EC 1.1.1.86). Catalysed by ketol-acid reductoisomerase: ilvC.
Alternative to steps 2-3: (S)-2-Acetolactate => (R)-2,3-Dihydroxy-3-methylbutanoate. (R)-2,3-Dihydroxy-3-methylbutanoate + NADP+ <=> (S)-2-Acetolactate + NADPH + H+ (R04439, EC 1.1.1.86). Catalysed by ketol-acid reductoisomerase: ilvC.
Step 4: (R)-2,3-Dihydroxy-3-methylbutanoate => 3-Methyl-2-oxobutanoic acid. (R)-2,3-Dihydroxy-3-methylbutanoate <=> 3-Methyl-2-oxobutanoic acid + H2O (R04441, EC 4.2.1.9). Catalysed by dihydroxy-acid dehydratase: JNX00_10680, ilvD (JNX00_14145).
Step 5: 3-Methyl-2-oxobutanoic acid <=> L-Valine. L-Valine + 2-Oxoglutarate <=> 3-Methyl-2-oxobutanoic acid + L-Glutamate (R01214, EC 2.6.1.42). Catalysed by branched-chain amino acid aminotransferase: JNX00_01515.
Step 6: New starting compound: 2-Oxobutanoate => (S)-2-Aceto-2-hydroxybutanoate. Pyruvate + 2-Oxobutanoate <=> (S)-2-Aceto-2-hydroxybutanoate + CO2 (R08648, EC 2.2.1.6). Catalysed by acetolactate synthase I/II/III large subunit: JNX00_03780, JNX00_10260, JNX00_14595; acetolactate synthase I/III small subunit: ilvN.
Step 7: (S)-2-Aceto-2-hydroxybutanoate <=> (R)-3-Hydroxy-3-methyl-2-oxopentanoate (R05069, EC 1.1.1.86). Catalysed by ketol-acid reductoisomerase: ilvC.
Step 8: (R)-3-Hydroxy-3-methyl-2-oxopentanoate => (R)-2,3-Dihydroxy-3-methylpentanoate. (R)-2,3-Dihydroxy-3-methylpentanoate + NADP+ <=> (R)-3-Hydroxy-3-methyl-2-oxopentanoate + NADPH + H+ (R05068, EC 1.1.1.86). Catalysed by ketol-acid reductoisomerase: ilvC.
Step 9: (R)-2,3-Dihydroxy-3-methylpentanoate => (S)-3-Methyl-2-oxopentanoic acid. (R)-2,3-Dihydroxy-3-methylpentanoate <=> (S)-3-Methyl-2-oxopentanoic acid + H2O (R05070, EC 4.2.1.9). Catalysed by dihydroxy-acid dehydratase: JNX00_10680, ilvD.
Step 10: (S)-3-Methyl-2-oxopentanoic acid <=> L-Isoleucine. L-Isoleucine + 2-Oxoglutarate <=> (S)-3-Methyl-2-oxopentanoic acid + L-Glutamate (R02199, EC 2.6.1.42). Catalysed by branched-chain amino acid aminotransferase: JNX00_01515.

## Citrate cycle, first carbon oxidation, oxaloacetate => 2-oxoglutarate (module M00010, complete in this genome)
Step 1: Oxaloacetate + Acetyl-CoA => Citrate. Citrate + CoA <=> Acetyl-CoA + H2O + Oxaloacetate (R00351, EC 2.3.3.1). Catalysed by citrate synthase: JNX00_15795.
Step 2: Citrate => Isocitrate. Citrate <=> cis-Aconitate + H2O (R01325, EC 4.2.1.3). Catalysed by aconitate hydratase 2 / 2-methylisocitrate dehydratase: acnB (JNX00_15745); aconitate hydratase A / 2-methylisocitrate dehydratase: acnA (JNX00_15715). Then: Isocitrate <=> cis-Aconitate + H2O (R01900, EC 4.2.1.3). Catalysed by aconitate hydratase 2 / 2-methylisocitrate dehydratase: acnB; aconitate hydratase A / 2-methylisocitrate dehydratase: acnA. Alternatively: Citrate <=> Isocitrate (R01324, EC 4.2.1.3). Catalysed by aconitate hydratase 2 / 2-methylisocitrate dehydratase: acnB; aconitate hydratase A / 2-methylisocitrate dehydratase: acnA.
Step 3: Isocitrate => 2-Oxoglutarate. Isocitrate + NADP+ <=> Oxalosuccinate + NADPH + H+ (R01899, EC 1.1.1.42). Catalysed by isocitrate dehydrogenase: icd (JNX00_13145), JNX00_13155. Then: Oxalosuccinate <=> 2-Oxoglutarate + CO2 (R00268, EC 1.1.1.42). Catalysed by isocitrate dehydrogenase: icd, JNX00_13155. Alternatively: Isocitrate + NADP+ <=> 2-Oxoglutarate + CO2 + NADPH + H+ (R00267, EC 1.1.1.42). Catalysed by isocitrate dehydrogenase: icd, JNX00_13155.

## Ornithine biosynthesis, glutamate => ornithine (module M00028, complete in this genome)
Step 1: L-Glutamate => N-Acetyl-L-glutamate. Acetyl-CoA + L-Glutamate <=> CoA + N-Acetyl-L-glutamate (R00259, EC 2.3.1.1). Catalysed by glutamate N-acetyltransferase / amino-acid N-acetyltransferase: argJ (JNX00_05020); amino-acid N-acetyltransferase: argA (JNX00_14475); N-acetylglutamate synthase: JNX00_10235.
Step 2: N-Acetyl-L-glutamate => N-Acetyl-L-glutamate 5-phosphate. ATP + N-Acetyl-L-glutamate <=> ADP + N-Acetyl-L-glutamate 5-phosphate (R02649, EC 2.7.2.8). Catalysed by acetylglutamate kinase: argB (JNX00_17990).
Step 3: N-Acetyl-L-glutamate 5-phosphate => N-Acetyl-L-glutamate 5-semialdehyde. N-Acetyl-L-glutamate 5-semialdehyde + Orthophosphate + NADP+ <=> N-Acetyl-L-glutamate 5-phosphate + NADPH + H+ (R03443, EC 1.2.1.38). Catalysed by N-acetyl-gamma-glutamyl-phosphate reductase: argC (JNX00_22015).
Step 4: N-Acetyl-L-glutamate 5-semialdehyde => N-Acetylornithine. N-Acetylornithine + 2-Oxoglutarate <=> N-Acetyl-L-glutamate 5-semialdehyde + L-Glutamate (R02283, EC 2.6.1.11). Catalysed by acetylornithine/N-succinyldiaminopimelate aminotransferase: JNX00_15635.
Step 5: N-Acetylornithine => L-Ornithine. N-Acetylornithine + L-Glutamate <=> L-Ornithine + N-Acetyl-L-glutamate (R02282, EC 2.3.1.35). Catalysed by glutamate N-acetyltransferase / amino-acid N-acetyltransferase: argJ.

## Leucine biosynthesis, 2-oxoisovalerate => 2-oxoisocaproate (module M00432, complete in this genome)
Step 1: 3-Methyl-2-oxobutanoic acid + Acetyl-CoA => alpha-Isopropylmalate. alpha-Isopropylmalate + CoA <=> Acetyl-CoA + 3-Methyl-2-oxobutanoic acid + H2O (R01213, EC 2.3.3.13). Catalysed by 2-isopropylmalate synthase: JNX00_14570, leuA (JNX00_14575).
Step 2: alpha-Isopropylmalate => (2R,3S)-3-Isopropylmalate. alpha-Isopropylmalate <=> 2-Isopropylmaleate + H2O (R03968, EC 4.2.1.33). Catalysed by 3-isopropylmalate/(R)-2-methylmalate dehydratase large subunit: leuC (JNX00_15800); 3-isopropylmalate/(R)-2-methylmalate dehydratase small subunit: leuD (JNX00_15810). Then: (2R,3S)-3-Isopropylmalate <=> 2-Isopropylmaleate + H2O (R04001, EC 4.2.1.33). Catalysed by 3-isopropylmalate/(R)-2-methylmalate dehydratase large subunit: leuC; 3-isopropylmalate/(R)-2-methylmalate dehydratase small subunit: leuD.
Step 3: (2R,3S)-3-Isopropylmalate => 4-Methyl-2-oxopentanoate. (2R,3S)-3-Isopropylmalate + NAD+ <=> (2S)-2-Isopropyl-3-oxosuccinate + NADH + H+ (R04426, EC 1.1.1.85). Catalysed by 3-isopropylmalate dehydrogenase: leuB (JNX00_15815). Then: 4-Methyl-2-oxopentanoate + CO2 <=> (2S)-2-Isopropyl-3-oxosuccinate (R01652). Non-enzymatic.

## Isoleucine biosynthesis, pyruvate => 2-oxobutanoate (module M00535, partly present)
Step 1: Pyruvate => (R)-2-Methylmalate. Reaction R07399. No gene is listed for this step.
Step 2: (R)-2-Methylmalate => 2-Methylmaleate. (R)-2-Methylmalate <=> 2-Methylmaleate + H2O (R03896, EC 4.2.1.35). Catalysed by 3-isopropylmalate/(R)-2-methylmalate dehydratase large subunit: leuC; 3-isopropylmalate/(R)-2-methylmalate dehydratase small subunit: leuD.
Step 3: 2-Methylmaleate => D-erythro-3-Methylmalate. 2-Methylmaleate + H2O <=> D-erythro-3-Methylmalate (R03898, EC 4.2.1.35). Catalysed by 3-isopropylmalate/(R)-2-methylmalate dehydratase large subunit: leuC; 3-isopropylmalate/(R)-2-methylmalate dehydratase small subunit: leuD.
Step 4: D-erythro-3-Methylmalate => 2-Oxobutanoate. 2-Oxobutanoate + CO2 + NADH + H+ <=> D-erythro-3-Methylmalate + NAD+ (R00994, EC 1.1.1.85). Catalysed by 3-isopropylmalate dehydrogenase: leuB.

## Further reactions
L-Aspartate => 4-Phospho-L-aspartate. ATP + L-Aspartate <=> ADP + 4-Phospho-L-aspartate (R00480, EC 2.7.2.4). Catalysed by aspartate kinase: JNX00_08940.
4-Phospho-L-aspartate => L-Aspartate 4-semialdehyde. L-Aspartate 4-semialdehyde + Orthophosphate + NADP+ <=> 4-Phospho-L-aspartate + NADPH + H+ (R02291, EC 1.2.1.11). Catalysed by aspartate-semialdehyde dehydrogenase: asd (JNX00_15820).
2-Oxoglutarate <=> L-Glutamate. L-Alanine + 2-Oxoglutarate <=> Pyruvate + L-Glutamate (R00258, EC 2.6.1.2). Catalysed by alanine-synthesizing transaminase: JNX00_10200.
2-Oxoglutarate => Succinyl-CoA. 2-Oxoglutarate + CoA + NAD+ <=> Succinyl-CoA + CO2 + NADH + H+ (R08549, EC 1.2.1.105). Catalysed by 2-oxoglutarate dehydrogenase E1 component: JNX00_13635; dihydrolipoyl dehydrogenase: lpdA (JNX00_13625), lpdA (JNX00_13735); 2-oxoglutarate dehydrogenase E2 component (dihydrolipoamide succinyltransferase): odhB (JNX00_13630).
2-Oxoadipate => Glutaryl-CoA. 2-Oxoadipate + CoA + NAD+ <=> Glutaryl-CoA + CO2 + NADH + H+ (R01933, EC 1.2.1.-). Catalysed by dihydrolipoyl dehydrogenase: lpdA; 2-oxoglutarate dehydrogenase E2 component (dihydrolipoamide succinyltransferase): odhB.
2-Oxoadipate <=> L-2-Aminoadipate. L-2-Aminoadipate + 2-Oxoglutarate <=> 2-Oxoadipate + L-Glutamate (R01939, EC 2.6.1.39). Catalysed by 2-aminoadipate transaminase: JNX00_02635, JNX00_15020.
Pyruvate => Acetyl-CoA. Pyruvate + CoA + NAD+ <=> Acetyl-CoA + CO2 + NADH + H+ (R00209, EC 1.2.1.104). Catalysed by pyruvate dehydrogenase E1 component: mdeB (JNX00_03000), aceE (JNX00_13745); dihydrolipoyl dehydrogenase: lpdA; pyruvate dehydrogenase E2 component (dihydrolipoyllysine-residue acetyltransferase): aceF (JNX00_13740).
3-Methyl-2-oxobutanoic acid => 2-Methylpropanoyl-CoA. 3-Methyl-2-oxobutanoic acid + CoA + NAD+ <=> 2-Methylpropanoyl-CoA + CO2 + NADH + H+ (R01210, EC 1.2.1.25). Catalysed by dihydrolipoyl dehydrogenase: lpdA.
2-Oxobutanoate <=> (S)-2-Aminobutanoate. (S)-2-Aminobutanoate + 2-Oxoglutarate <=> 2-Oxobutanoate + L-Glutamate (R10991, EC 2.6.1.42). Catalysed by branched-chain amino acid aminotransferase: JNX00_01515.
(S)-3-Methyl-2-oxopentanoic acid => (S)-2-Methylbutanoyl-CoA. (S)-3-Methyl-2-oxopentanoic acid + CoA + NAD+ <=> (S)-2-Methylbutanoyl-CoA + CO2 + NADH + H+ (R03171, EC 1.2.1.25). Catalysed by dihydrolipoyl dehydrogenase: lpdA.
alpha-Isopropylmalate => (2R,3S)-3-Isopropylmalate. (2R,3S)-3-Isopropylmalate <=> alpha-Isopropylmalate (R10170, EC 4.2.1.33). Catalysed by 3-isopropylmalate/(R)-2-methylmalate dehydratase large subunit: leuC; 3-isopropylmalate/(R)-2-methylmalate dehydratase small subunit: leuD.
(2R,3S)-3-Isopropylmalate => 4-Methyl-2-oxopentanoate. (2R,3S)-3-Isopropylmalate + NAD+ <=> 4-Methyl-2-oxopentanoate + CO2 + NADH + H+ (R10052, EC 1.1.1.85). Catalysed by 3-isopropylmalate dehydrogenase: leuB.
4-Methyl-2-oxopentanoate <=> L-Leucine. L-Leucine + 2-Oxoglutarate <=> 4-Methyl-2-oxopentanoate + L-Glutamate (R01090, EC 2.6.1.42). Catalysed by branched-chain amino acid aminotransferase: JNX00_01515.
4-Methyl-2-oxopentanoate => 3-Methylbutanoyl-CoA. 4-Methyl-2-oxopentanoate + CoA + NAD+ <=> 3-Methylbutanoyl-CoA + CO2 + NADH + H+ (R01651, EC 1.2.1.25). Catalysed by dihydrolipoyl dehydrogenase: lpdA.
L-Alanine <=> Pyruvate. L-Alanine + Glyoxylate <=> Pyruvate + Glycine (R00369, EC 2.6.1.-). Catalysed by 2-aminoadipate transaminase: JNX00_02635, JNX00_15020.
2-(2'-Methylthio)ethylmalic acid <=> 3-(2'-Methylthio)ethylmalic acid (R08620, EC 4.2.1.170). Catalysed by 3-isopropylmalate/(R)-2-methylmalate dehydratase large subunit: leuC.
Links 2-Oxo-5-methylthiopentanoic acid and Homomethionine. 2-Oxo-5-methylthiopentanoic acid + L-Amino acid <=> Homomethionine + 2-Oxo acid (R08622, EC 2.6.1.-). Catalysed by branched-chain amino acid aminotransferase: JNX00_01515.
2-(3'-Methylthio)propylmalic acid <=> 3-(3'-Methylthio)propylmalic acid (R08624, EC 4.2.1.170). Catalysed by 3-isopropylmalate/(R)-2-methylmalate dehydratase large subunit: leuC.
Links 2-Oxo-6-methylthiohexanoic acid and Dihomomethionine. 2-Oxo-6-methylthiohexanoic acid + L-Amino acid <=> Dihomomethionine + 2-Oxo acid (R08626, EC 2.6.1.-). Catalysed by branched-chain amino acid aminotransferase: JNX00_01515.
2-(4'-Methylthio)butylmalic acid <=> 3-(4'-Methylthio)butylmalic acid (R08628, EC 4.2.1.170). Catalysed by 3-isopropylmalate/(R)-2-methylmalate dehydratase large subunit: leuC.
2-(5'-Methylthio)pentylmalic acid <=> 3-(5'-Methylthio)pentylmalic acid (R08634, EC 4.2.1.170). Catalysed by 3-isopropylmalate/(R)-2-methylmalate dehydratase large subunit: leuC.
2-(6'-Methylthio)hexylmalic acid <=> 3-(6'-Methylthio)hexylmalic acid (R08641, EC 4.2.1.170). Catalysed by 3-isopropylmalate/(R)-2-methylmalate dehydratase large subunit: leuC.
2-(7'-Methylthio)heptylmalic acid <=> 3-(7'-Methylthio)heptylmalic acid (R08645, EC 4.2.1.170). Catalysed by 3-isopropylmalate/(R)-2-methylmalate dehydratase large subunit: leuC.

## Modules complete in this genome
Valine/isoleucine biosynthesis, pyruvate => valine / 2-oxobutanoate => isoleucine (M00019)
Ornithine biosynthesis, glutamate => ornithine (M00028)
Citrate cycle, first carbon oxidation, oxaloacetate => 2-oxoglutarate (M00010)
Citrate cycle, second carbon oxidation, 2-oxoglutarate => oxaloacetate (M00011)
Leucine biosynthesis, 2-oxoisovalerate => 2-oxoisocaproate (M00432)
Pyruvate oxidation, pyruvate => acetyl-CoA (M00307)
